Cardiolipin Biosynthesis CL(10:0/14:1(9Z)/20:1(11Z)/26:0) (SMP0003893, PW004691)

Organism: Saccharomyces cerevisiae
Category: Metabolite Pathway / Metabolic

Description:
The biosynthesis of cardiolipin (CL) begins in the endoplasmic reticulum. Glycerone phosphate interacts with an NADPH resulting in the release of NADP and glycerol 3-phosphate. Glycerol 3-phosphate reacts with glycerol-3-phosphate O-acyltransferase resulting in the release of 1-acyl-sn-glycerol 3-phosphate (lysophosphatidic acid or LysoPA). The resulting compound reacts with an acyl-CoA via lysophosphatidate acyltransferase, resulting in the release of a phosphatidic acid (PA or 1,2-diacyl-sn-glycerol 3-phosphate). Phosphatidic acid is transported to the mitochondrial outer membrane. Once in, it gets transported into the mitochondrial inner membrane. The phosphatidic acid reacts with cytidine triphosphate through a phosphatidate cytidyltransferase resulting in the release of a CDP-diacylglycerol (CDP-DG). The resulting compound reacts with a glycerol 3-phosphate through a CDP-diacylglycerol-glycerol-3-phosphate 3-phosphatidyltransferase resulting in the release of cytidine monophosphate and phosphatidylglycerophosphate (PGP). PGP reacts with phosphatidylglycerophosphatase GEP4 resulting in the release of phosphatidylglycerol (PG). PG reacts with a CDP-DG through a cardiolipin synthase resulting in the release of CL and cytidine monophosphate. Cardiolipin remodelling begins with the removal of an acyl chain to form 1-monolysocardiolipin (1-MLCL) via the lipase Cld1p. This is followed by the enzyme Taz1p transferring an acyl chain from a phospholipid (e.g. phosphatidylcholine) to reform cardiolipin.

Reactions and transport:
1. Hydrogen Ion + Glycerone phosphate + NADPH => NADP + Glycerol 3-phosphate
2. (2E)-Hexadecenoyl-CoA + Glycerol 3-phosphate => Coenzyme A + 1-palmitoylglycerol 3-phosphate; catalysed by Glycerol-3-phosphate O-acyltransferase (GPT2, SCT1)
3. Palmityl-CoA + 1-palmitoylglycerol 3-phosphate => Coenzyme A + PA(10:0/14:1(9Z)); catalysed by oleoyl-CoA: lysophosphatidate acyltransferase (LOA1, ALE1, TGL4, SLC1, TGL5)
4. Transport: PA(10:0/14:1(9Z)) [Endoplasmic Reticulum] => PA(10:0/14:1(9Z)) [Mitochondrial Outer Membrane]; transporter: ERMES COMPLEX (MMM1, MDM12, MDM10, MDM34)
5. Transport: PA(10:0/14:1(9Z)) [Mitochondrial Outer Membrane] => PA(10:0/14:1(9Z)) [Inner Membrane]; transporter: Ups1/Mdm35p heterodimer (UPS1, MDM35)
6. Cytidine triphosphate + PA(10:0/14:1(9Z)) + Hydrogen Ion => CDP-DG(10:0/14:1(9Z)) + Pyrophosphate; catalysed by Phosphatidate cytidylyltransferase (CDS1, TAM41); EC 2.7.7.41
7. CDP-DG(10:0/14:1(9Z)) + Glycerol 3-phosphate => Cytidine monophosphate + PGP(16:0/16:0) + Hydrogen Ion; catalysed by CDP-diacylglycerol--glycerol-3-phosphate 3-phosphatidyltransferase (PGS1); EC 2.7.8.5
8. Water + PGP(16:0/16:0) => PG(16:0/16:0) + Phosphate; catalysed by Phosphatidylglycerophosphatase GEP4, mitochondrial (GEP4); EC 3.1.3.27
9. PG(16:0/16:0) + CDP-DG(20:1(11Z)/26:0) => Cytidine monophosphate + Hydrogen Ion + CL(10:0/14:1(9Z)/20:1(11Z)/26:0); catalysed by Cardiolipin synthase (CMP-forming) (CRD1); EC 2.7.8.41
10. CL(10:0/14:1(9Z)/20:1(11Z)/26:0) => CL(10:0/14:1(9Z)/20:1(11Z)/26:0) (the change is not specified)
11. CL(10:0/14:1(9Z)/20:1(11Z)/26:0) => 1-MLCL(0:0/16:0/16:0/16:0); catalysed by lipase Cldp1 (CENPK1137D_3078)
12. 1-MLCL(0:0/16:0/16:0/16:0) => 2-MLCL(10:0/14:1(9Z)/20:1(11Z)/0:0)
13. 2-MLCL(10:0/14:1(9Z)/20:1(11Z)/0:0) => 2-MLCL(10:0/14:1(9Z)/20:1(11Z)/0:0) (the change is not specified)
14. 2-MLCL(10:0/14:1(9Z)/20:1(11Z)/0:0) => CL(10:0/14:1(9Z)/20:1(11Z)/26:0); catalysed by transacylase Taz1p (CENPK1137D_1833)

Proteins:
Glycerol-3-phosphate O-acyltransferase 2 (GPT2, P36148); Glycerol-3-phosphate O-acyltransferase 1 (SCT1, P32784); acyl-CoA:lyso-phospholipid acyltransferase (ALE1, Q08548); Probable 1-acyl-sn-glycerol-3-phosphate acyltransferase (SLC1, P33333); Lipase 4 (TGL4, P36165); Lysophosphatidic acid:oleoyl-CoA acyltransferase 1 (LOA1, Q06508); Lipase 5 (TGL5, Q12043); CDP-diacylglycerol--glycerol-3-phosphate 3-phosphatidyltransferase (PGS1, P25578); Phosphatidate cytidylyltransferase, mitochondrial (TAM41, P53230); Phosphatidylglycerophosphatase GEP4, mitochondrial (GEP4, P38812); Protein UPS1, mitochondrial (UPS1, Q05776); Mitochondrial distribution and morphology protein 34 (MDM34, P53083); Phosphatidate cytidylyltransferase (CDS1, P38221); Mitochondrial distribution and morphology protein 35 (MDM35, O60200); Maintenance of mitochondrial morphology protein 1 (MMM1, P41800); Mitochondrial distribution and morphology protein 10 (MDM10, P18409); Mitochondrial distribution and morphology protein 12 (MDM12, Q92328); Cardiolipin synthase (CMP-forming) (CRD1, Q07560); lipase Cldp1 (CENPK1137D_3078, N1P9W4); transacylase Taz1p (CENPK1137D_1833, N1NWI7)

Metabolites:
(2E)-Hexadecenoyl-CoA; 1-MLCL(0:0/16:0/16:0/16:0); 1-palmitoylglycerol 3-phosphate; 2-MLCL(10:0/14:1(9Z)/20:1(11Z)/0:0); CDP-DG(10:0/14:1(9Z)); CDP-DG(20:1(11Z)/26:0); CL(10:0/14:1(9Z)/20:1(11Z)/26:0); Coenzyme A; Cytidine monophosphate; Cytidine triphosphate; Glycerol 3-phosphate; Glycerone phosphate; Hydrogen Ion; NADP; NADPH; PA(10:0/14:1(9Z)); PG(16:0/16:0); PGP(16:0/16:0); Palmityl-CoA; Phosphate; Pyrophosphate; Water

References:
PMID 8196651, PMID 7961476, PMID 15210723, PMID 7476212, PMID 8789261, PMID 9169874, PMID 11544256, PMID 8196765, PMID 24374639, PMID 7608137, PMID 1332308, PMID 8972579, PMID 8203164